KBase model GCF_000010665.1: Glyoxylate and dicarboxylate metabolism
Organism: Solidesulfovibrio magneticus RS-1
11 reactions and 16 genes.
The model file names no subsystems; reactions are grouped by the subsystem or pathway that their identifiers have in BiGG, VMH, KEGG or MetaCyc, so a group may be only a fragment of its pathway.

1. (R)-Glycerate:NAD+ oxidoreductase, EC 1.1.1.60
   NAD + Glycerate <=> NADH + H+ + Tartronate semialdehyde  (cytosol)
   Genes: DMR_RS16555

2. hydroxypyruvate aldose-ketose-isomerase, EC 5.3.1.22
   Hydroxypyruvate <=> Tartronate semialdehyde  (cytosol)
   Genes: DMR_RS16560

3. (R)-Glycerate:NADP+ oxidoreductase, EC 1.1.1.60
   NADP + Glycerate <=> NADPH + H+ + Tartronate semialdehyde  (cytosol)
   Genes: DMR_RS16555

4. glyoxylate carboxy-lyase (dimerizing; tartronate-semialdehyde-forming), EC 4.1.1.47
   CO2 + Tartronate semialdehyde => 2 Glyoxalate + H+  (cytosol)

5. aldehyde dehydrogenase (glyoxylate, NAD)
   H2O + NAD + Glyoxalate <=> NADH + 2 H+ + Oxalate  (cytosol)
   Genes: DMR_RS22425

6. hydrogen-peroxide:hydrogen-peroxide oxidoreductase, EC 1.11.1.21, 1.11.1.6
   2 H2O2 => 2 H2O + O2  (cytosol)
   Genes: DMR_RS16140

7. 10-Formyltetrahydrofolate amidohydrolase, EC 3.5.1.10
   H2O + 10-Formyltetrahydrofolate => Formate + H+ + Tetrahydrofolate  (cytosol)
   Genes: DMR_RS05510

8. Formate:NAD+ oxidoreductase, EC 1.17.1.9, 1.2.1.2
   NAD + Formate => NADH + CO2  (cytosol)
   Genes: (DMR_RS11685 and DMR_RS07285 and DMR_RS17520 and DMR_RS07290 and DMR_RS11690) or (DMR_RS09685 and DMR_RS08475 and DMR_RS03670) or DMR_RS11710

9. 2-Phosphoglycolate phosphohydrolase, EC 3.1.3.18
   H2O + 2-Phosphoglycolate => Phosphate + Glycolate  (cytosol)
   Genes: DMR_RS20355

10. Glycolate:oxygen 2-oxidoreductase, EC 1.1.3.15
   O2 + Glycolate => H2O2 + Glyoxalate  (cytosol)
   Genes: DMR_RS09465

11. glycolaldehyde:NAD+ oxidoreductase, EC 1.2.1.21
   H2O + NAD + Glycolaldehyde => NADH + 2 H+ + Glycolate  (cytosol)